Cardiolipin Biosynthesis CL(20:3(11Z,14Z,17Z)/16:0/22:5(7Z,10Z,13Z,16Z,19Z)/20:5(5Z,8Z,11Z,14Z,17Z)) (SMP0312565)

Organism: Mus musculus
Category: Metabolite Pathway / Metabolic

Reactions among these elements:
1. Dihydroxyacetone phosphate + NADH => Glycerol 3-phosphate + NAD; enzyme: Glycerol-3-phosphate dehydrogenase [NAD(+)], cytoplasmic (Gpd1)

Proteins:
Glycerol-3-phosphate dehydrogenase [NAD(+)], cytoplasmic (Gpd1, P13707); Glycerol-3-phosphate dehydrogenase [NAD(+)], cytoplasmic (Gpd1, Q5DTS5); 1-Acyl-sn-glycerol-3-phosphate acyltransferase epsilon (Agpat5, Q9D1E8); 1-acyl-sn-glycerol-3-phosphate acyltransferase epsilon (Agpat5, Q8CGN6); Phosphatidate cytidylyltransferase 2 (Cds2, Q99L43); Phosphatidate cytidylyltransferase 2 (Cds2, Q6NSU1); CDP-diacylglycerol--glycerol-3-phosphate 3-phosphatidyltransferase, mitochondrial (Pgs1, Q8BHF7); CDP-diacylglycerol--glycerol-3-phosphate 3-phosphatidyltransferase, mitochondrial (Pgs1, Q8R4R7); Phosphatidylglycerophosphatase and protein-tyrosine phosphatase 1 (Ptpmt1, Q66GT5); Phosphatidylglycerophosphatase and protein-tyrosine phosphatase 1 (Ptpmt1, Q9D622); Glycerol-3-phosphate acyltransferase; Cardiolipin synthase

Genes in the diagram:
Gpam, Crls1

Metabolites:
Coenzyme A; Cytidine monophosphate; Cytidine triphosphate; Dihydroxyacetone phosphate; Eicosatrienoyl-CoA; Glycerol 3-phosphate; Hydrogen Ion; NAD; NADH; PG(16:0/16:0); Phosphate; Pyrophosphate; Water

Summary:
Cardiolipin (CL) is an important component of the inner mitochondrial membrane where it constitutes about 20% of the total lipid composition. It is essential for the optimal function of numerous enzymes that are involved in mitochondrial energy metabolism (Wikipedia). Cardiolipin biosynthesis occurs mainly in the mitochondria, but there also exists an alternative synthesis route for CDP-diacylglycerol that takes place in the endoplasmic reticulum. This second route may supplement this pathway. All membrane-localized enzymes are coloured dark green in the image. First, dihydroxyacetone phosphate (or glycerone phosphate) from glycolysis is used by the cytosolic enzyme glycerol-3-phosphate dehydrogenase [NAD(+)] to synthesize sn-glycerol 3-phosphate. Second, the mitochondrial outer membrane enzyme glycerol-3-phosphate acyltransferase esterifies an acyl-group to the sn-1 position of sn-glycerol 3-phosphate to form 1-acyl-sn-glycerol 3-phosphate (lysophosphatidic acid or LPA). Third, the enzyme 1-acyl-sn-glycerol-3-phosphate acyltransferase converts LPA into phosphatidic acid (PA or 1,2-diacyl-sn-glycerol 3-phosphate) by esterifying an acyl-group to the sn-2 position of the glycerol backbone. PA is then transferred to the inner mitochondrial membrane to continue cardiolipin synthesis. Fourth, magnesium-dependent phosphatidate cytidylyltransferase catalyzes the conversion of PA into CDP-diacylglycerol. Fifth, CDP-diacylglycerol--glycerol-3-phosphate 3-phosphatidyltransferase synthesizes phosphatidylglycerophosphate (PGP). Sixth, phosphatidylglycerophosphatase and protein-tyrosine phosphatase dephosphorylates PGP to form phosphatidylglycerol (PG). Last, cardiolipin synthase catalyzes the synthesis of cardiolipin by transferring a phosphatidyl group from a second CDP-diacylglycerol to PG. It requires a divalent metal cation cofactor.

References:
PMID 3027100, PMID 3755721, PMID 3015943, PMID 1721057, PMID 16682971, PMID 16141072